IMPSYN-HIGH-HCO3 in an organism or community that the file does not name
Subsystem of L_acidophilus_NCFM (cumbof/muODE), a genome-scale metabolic model of an organism or community that the file does not name. It holds 6 reactions and 4 genes.

- Adenylosuccinate <-> AMP + Fumarate in the cytosol. N6-(1,2-dicarboxyethyl)AMP AMP-lyase (fumarate-forming) (EC 4.3.2.2), encoded by NC_006814_3_1795.
- SAICAR <-> H+ + Fumarate + AICAR in the cytosol. 1-(5'-Phosphoribosyl)-5-amino-4-(N-succinocarboxamide)-imidazole AMP-lyase (EC 4.3.2.2), encoded by NC_006814_3_1795.
- 10-Formyltetrahydrofolate + AICAR <-> Tetrahydrofolate + FAICAR in the cytosol. 10-Formyltetrahydrofolate:5'-phosphoribosyl-5-amino-4-imidazolecarboxamide formyltransferase (EC 2.1.2.3), encoded by NC_006814_3_1470.
- H2O + IMP <-> FAICAR in the cytosol. IMP 1,2-hydrolase (decyclizing) (EC 3.5.4.10), encoded by NC_006814_3_1470.
- ATP + H2CO3 + AIR -> Phosphate + H+ + ADP + 5'-Phosphoribosyl-4-carboxy-5-aminoimidazole in the cytosol. NCAIR synthetase and NCAIR mutase (EC 6.3.4.18), encoded by NC_006814_3_1478.
- ATP + L-Aspartate + 5'-Phosphoribosyl-4-carboxy-5-aminoimidazole -> Phosphate + H+ + ADP + SAICAR in the cytosol. 1-(5-Phosphoribosyl)-5-amino-4-carboxyimidazole:L-aspartate ligase (ADP-forming) (EC 6.3.2.6), encoded by NC_006814_3_1477.

Genes: NC_006814_3_1795, NC_006814_3_1470, NC_006814_3_1477, NC_006814_3_1478